Path2Models BMID000000140542: Lysine biosynthesis
Organism: Bacillus atrophaeus (strain 1942)
18 reactions and 31 genes.
The model assigns no subsystems; reactions are grouped by the KEGG pathway of their KEGG reaction, so a group may be only a fragment of its pathway. Arrows are two-way because the pipeline did not curate directions.

- ATP + L-aspartate(1-) ⇌ 4-phosphonato-L-aspartic acid(2-) + ADP in the intracellular. ATP:L-aspartate 4-phosphotransferase (EC 2.7.2.4), encoded by BATR1942_06185 or BATR1942_12000 or BATR1942_20595 or MetaCyc_GHTA_1258_MONOMER or MetaCyc_GHTA_2403_MONOMER or MetaCyc_GHTA_4162_MONOMER.
- H(+) + 4-phosphonato-L-aspartic acid(2-) + NADPH ⇌ L-aspartate 4-semialdehyde + NADP(+) + phosphate in the intracellular. L-Aspartate-4-semialdehyde:NADP+ oxidoreductase (phosphorylating) (EC 1.2.1.11), encoded by BATR1942_06180 or MetaCyc_GHTA_1257_MONOMER.
- H(+) + NADH(2-) + L-aspartate 4-semialdehyde ⇌ L-homoserine zwitterion + NAD(+) in the intracellular. L-Homoserine:NAD+ oxidoreductase (EC 1.1.1.3), encoded by BATR1942_13955.
- H(+) + L-aspartate 4-semialdehyde + NADPH ⇌ L-homoserine zwitterion + NADP(+) in the intracellular. L-homoserine:NADP+ oxidoreductase (EC 1.1.1.3), encoded by BATR1942_13955 or MetaCyc_GHTA_2810_MONOMER.
- H(+) + NADPH + (S)-2,3-dihydrodipicolinate ⇌ (S)-2,3,4,5-tetrahydrodipicolinate(2-) + NADP(+) in the intracellular. 2,3,4,5-Tetrahydrodipicolinate:NADP+ oxidoreductase (EC 1.3.1.26), encoded by BATR1942_09110.
- H(+) + LysW-gamma-L-alpha-aminoadipyl 6-phosphate + NADPH ⇌ 2 H(+) + LysW-gamma-L-alpha-aminoadipate 6-semialdehyde + NADP(+) + phosphate in the intracellular. LysW-gamma-L-alpha-aminoadipate 6-semialdehyde:NADP+ 6-oxidoreductase (phosphorylating) (EC 1.2.1.-), encoded by BATR1942_16990.
- H(+) + NADH(2-) + (S)-2,3-dihydrodipicolinate ⇌ (S)-2,3,4,5-tetrahydrodipicolinate(2-) + NAD(+) in the intracellular. 2,3,4,5-Tetrahydrodipicolinate:NAD+ oxidoreductase (EC 1.3.1.26), encoded by BATR1942_09110.
- H2O + acetyl-CoA(4-) + (S)-2,3,4,5-tetrahydrodipicolinate(2-) ⇌ CoA + (S)-2-acetamido-6-oxopimelate(2-) in the intracellular. Acetyl-CoA:L-2,3,4,5-tetrahydrodipicolinate N2-acetyltransferase (EC 2.3.1.89), encoded by BATR1942_04855 or MetaCyc_GHTA_992_MONOMER.
- (S)-2-acetamido-6-oxopimelate(2-) + L-glutamate ⇌ N-acetyl-LL-2,6-diaminopimelate(1-) + 2-oxoglutarate in the intracellular. R04467 (EC 2.6.1.-), encoded by BATR1942_04765.
- acetate + (2S,6S)-2,6-diaminopimelic acid dizwitterion ⇌ N-acetyl-LL-2,6-diaminopimelate(1-) + H2O in the intracellular. N6-Acetyl-LL-2,6-diaminoheptanedioate amidohydrolase (EC 3.5.1.47), encoded by BATR1942_04860 or MetaCyc_GHTA_993_MONOMER.
- H(+) + H2O + (S)-2,3,4,5-tetrahydrodipicolinate(2-) ⇌ (S)-2-amino-6-oxopimelate in the intracellular. R04336 (EC 3.5.99.-), no gene assigned.
- pyruvate + L-aspartate 4-semialdehyde ⇌ H(+) + H2O + (4S)-4-hydroxy-2,3,4,5-tetrahydro-(2S)-dipicolinate in the intracellular. L-aspartate-4-semialdehyde hydro-lyase [adding pyruvate and cyclizing; (2S,4S)-4-hydroxy-2,3,4,5-tetrahydrodipicolinate-forming] (EC 4.3.3.-, 4.3.3.7), encoded by BATR1942_06190 or BATR1942_18455 or MetaCyc_GHTA_1259_MONOMER or MetaCyc_GHTA_3710_MONOMER.
- H(+) + UDP-N-acetylmuramoyl-L-alanyl-D-glutamyl-6-carboxy-L-lysyl-D-alanyl-D-alanine + ADP + phosphate ⇌ UDP-N-acetylmuramoyl-L-alanyl-D-gamma-glutamyl-meso-2,6-diaminoheptanedioate(4-) + ATP + D-alanyl-D-alanine in the intracellular. UDP-N-acetylmuramoyl-L-alanyl-D-glutamyl-meso-2,6-diaminoheptanedioate:D-alanyl-D-alanine ligase(ADP-forming) (EC 6.3.2.10, 6.3.2.15), encoded by BATR1942_21020 or MetaCyc_GHTA_4247_MONOMER.
- H(+) + UDP-N-acetylmuramoyl-L-alanyl-D-gamma-glutamyl-meso-2,6-diaminoheptanedioate(4-) + ADP + phosphate ⇌ ATP + meso-2,6-diaminopimelic acid dizwitterion + UDP-N-acetylmuramoyl-L-alanyl-D-glutamate(4-) in the intracellular. UDP-N-acetylmuramoyl-L-alanyl-D-glutamate:(L)-meso-2,6-diaminoheptanedioate gamma-ligase (ADP-forming) (EC 6.3.2.13), encoded by BATR1942_05380 or MetaCyc_GHTA_1097_MONOMER.
- (2S,6S)-2,6-diaminopimelic acid dizwitterion ⇌ meso-2,6-diaminopimelic acid dizwitterion in the intracellular. LL-2,6-Diaminoheptanedioate 2-epimerase (EC 5.1.1.7), encoded by BATR1942_13905 or MetaCyc_GHTA_2800_MONOMER.
- H(+) + meso-2,6-diaminopimelic acid dizwitterion ⇌ CO(2) + L-lysinium(1+) in the intracellular. meso-2,6-diaminoheptanedioate carboxy-lyase (L-lysine-forming) (EC 4.1.1.20), encoded by BATR1942_09965 or MetaCyc_GHTA_1996_MONOMER.
- succinate(2-) + (2S,6S)-2,6-diaminopimelic acid dizwitterion ⇌ N-(3-carboxylatopropionyl)-LL-2,6-diaminopimelate(2-) + H2O in the intracellular. N-Succinyl-LL-2,6-diaminoheptanedioate amidohydrolase (EC 3.5.1.18), encoded by BATR1942_12795.
- H2O + but-1-ene-1,2,4-tricarboxylate ⇌ (2R)-homocitrate in the intracellular. 2-Hydroxybutane-1,2,4-tricarboxylate hydro-lyase (EC 4.2.1.114, 4.2.1.36, 4.2.1.79), encoded by BATR1942_07030.

Genes: BATR1942_06185, BATR1942_12000, BATR1942_20595, MetaCyc_GHTA_1258_MONOMER, MetaCyc_GHTA_2403_MONOMER, MetaCyc_GHTA_4162_MONOMER, BATR1942_06180, MetaCyc_GHTA_1257_MONOMER, BATR1942_13955, MetaCyc_GHTA_2810_MONOMER, BATR1942_21020, MetaCyc_GHTA_4247_MONOMER, BATR1942_06190, BATR1942_18455, MetaCyc_GHTA_1259_MONOMER, MetaCyc_GHTA_3710_MONOMER, BATR1942_09110, BATR1942_04855, MetaCyc_GHTA_992_MONOMER, BATR1942_04765, BATR1942_04860, MetaCyc_GHTA_993_MONOMER, BATR1942_12795, BATR1942_13905, MetaCyc_GHTA_2800_MONOMER, BATR1942_09965, MetaCyc_GHTA_1996_MONOMER, BATR1942_05380, MetaCyc_GHTA_1097_MONOMER, BATR1942_07030, BATR1942_16990